One subsystem of GCF_964063385.1_Latilactobacillus_curvatus_J116_protein_gapfilled_noO2_appliedMedium (Shinzen31/content), a genome-scale metabolic model of an organism or community that the file does not name: 8 reactions and 6 genes.
The model file names no subsystems; reactions are grouped by the subsystem or pathway that their identifiers have in BiGG, VMH, KEGG or MetaCyc, so a group may be only a fragment of its pathway.

- N-Formyl-GAR + 2 H+ + Tetrahydrofolate <=> H2O + 5-10-Methenyltetrahydrofolate + GAR in the cytosol. rxn03005 (EC 2.1.2.2), encoded by WP_367370330.1.
- H2O + 5-10-Methenyltetrahydrofolate <=> 10-Formyltetrahydrofolate + H+ in the cytosol. 5,10-Methenyltetrahydrofolate 5-hydrolase(decyclizing) (EC 3.5.4.9), encoded by WP_076786468.1.
- NADP + 5-10-Methylenetetrahydrofolate <=> NADPH + 5-10-Methenyltetrahydrofolate in the cytosol. 5,10-methylenetetrahydrofolate:NADP+ oxidoreductase (EC 1.5.1.5), encoded by WP_076786468.1.
- H2O + 5-10-Methenyltetrahydrofolate <=> H+ + 5-Formyltetrahydrofolate in the cytosol. S-Aminomethyldihydrolipoylprotein:(6S)-tetrahydrofolate aminomethyltransferase (ammonia-forming) (EC 2.1.2.10), encoded by WP_004269995.1.
- 5-Formyltetrahydrofolate + ATP => 5-10-Methenyltetrahydrofolate + ADP + Phosphate in the cytosol. 5-Formyltetrahydrofolate cyclo-ligase (ADP-forming) (EC 6.3.3.2), encoded by WP_004265360.1.
- NADP + Tetrahydrofolate <=> NADPH + H+ + Dihydrofolate in the cytosol. 5,6,7,8-Tetrahydrofolate:NADP+ oxidoreductase (EC 1.5.1.3), encoded by WP_004270296.1.
- NADP + Dihydrofolate <=> Folate + NADPH + H+ in the cytosol. Dihydrofolate:NADP+ oxidoreductase (EC 1.5.1.3), encoded by WP_004270296.1.
- Formate + ATP + Tetrahydrofolate => ADP + Phosphate + 10-Formyltetrahydrofolate in the cytosol. Formate:tetrahydrofolate ligase (ADP-forming) (EC 6.3.4.3), encoded by WP_251931933.1.

Genes: WP_004265360.1, WP_367370330.1, WP_076786468.1, WP_004270296.1, WP_251931933.1, WP_004269995.1

Subsystem: One carbon pool by folate